Cardiolipin Biosynthesis CL(16:0/16:0/18:2(9Z,12Z)/22:0) (SMP0080915, PW081931)

Organism: Arabidopsis thaliana
Category: Metabolic

Description
Cardiolipin (CL) is an important component of the inner mitochondrial membrane, and it is essential for the optimal function of numerous enzymes that are involved in mitochondrial energy metabolism (Wikipedia). Cardiolipin biosynthesis occurs mainly in the mitochondria. All membrane-localized enzymes are coloured dark green in the image. First, dihydroxyacetone phosphate (or glycerone phosphate) from glycolysis is used by the chloroplastic enzyme glycerol-3-phosphate dehydrogenase [NAD(+)] to synthesize sn-glycerol 3-phosphate. Second, the mitochondrial enzyme glycerol-3-phosphate acyltransferase esterifies an acyl-group to the sn-1 position of sn-glycerol 3-phosphate to form 1-acyl-sn-glycerol 3-phosphate (lysophosphatidic acid or LPA). Third, the enzyme 1-acyl-sn-glycerol-3-phosphate acyltransferase converts LPA into phosphatidic acid (PA or 1,2-diacyl-sn-glycerol 3-phosphate) by esterifying an acyl-group to the sn-2 position of the glycerol backbone. PA is then transferred to the inner mitochondrial membrane to continue cardiolipin synthesis. Fourth, magnesium-dependent phosphatidate cytidylyltransferase catalyzes the conversion of PA into CDP-diacylglycerol. Fifth, CDP-diacylglycerol--glycerol-3-phosphate 3-phosphatidyltransferase synthesizes phosphatidylglycerophosphate (PGP). Sixth, phosphatidylglycerophosphatase and protein-tyrosine phosphatase dephosphorylates PGP to form phosphatidylglycerol (PG). Last, cardiolipin synthase catalyzes the synthesis of cardiolipin by transferring a phosphatidyl group from a second CDP-diacylglycerol to PG. It requires a divalent metal cation cofactor.

Reactions and transport
1. NADH + Dihydroxyacetone phosphate + Hydrogen Ion => NAD + Glycerol 3-phosphate; catalyst: Glycerol-3-phosphate dehydrogenase [NAD(+)], chloroplastic (DHAPRD)
2. Palmityl-CoA + Glycerol 3-phosphate => Coenzyme A + LPA(16:0/0:0); catalyst: glycerol-3-phosphate acyltransferase 1 (GPAT1)
3. Palmityl-CoA + LPA(16:0/0:0) => Coenzyme A + PA(16:0/16:0); catalyst: 1-acyl-sn-glycerol-3-phosphate acyltransferase 3 (LPAT3)
4. Transport: PA(16:0/16:0) [Mitochondrial Outer Membrane] => PA(16:0/16:0) [Mitochondrial Inner Membrane]
5. Cytidine triphosphate + PA(16:0/16:0) => Pyrophosphate + CDP-DG(16:0/16:0); catalyst: Phosphatidate cytidylyltransferase 1 (CDS1); EC 2.7.7.41
6. Glycerol 3-phosphate + CDP-DG(16:0/16:0) => Cytidine monophosphate + PGP(16:0/16:0); catalyst: CDP-diacylglycerol--glycerol-3-phosphate 3-phosphatidyltransferase 1, chloroplastic (PGP1); EC 2.7.8.5
7. Water + PGP(16:0/16:0) => PG(16:0/16:0) + Phosphate; catalyst: Putative dual specificity protein phosphatase DSP8 (AT2G35680)
8. PG(16:0/16:0) + CDP-DG(18:2(9Z,12Z)/22:0) => Cytidine monophosphate + CL(16:0/16:0/18:2(9Z,12Z)/22:0); catalyst: Cardiolipin synthase (CMP-forming), mitochondrial (CLS)

Linked pathways
Glycolysis via Dihydroxyacetone phosphate

Proteins
Cardiolipin synthase (CMP-forming), mitochondrial (CLS, Q93YW7); Phosphatidate cytidylyltransferase 1 (CDS1, O04928); 1-acyl-sn-glycerol-3-phosphate acyltransferase 3 (LPAT3, Q9SYC8); Putative dual specificity protein phosphatase DSP8 (AT2G35680, Q9ZQP1); glycerol-3-phosphate acyltransferase 1 (GPAT1, Q9SHJ5); CDP-diacylglycerol--glycerol-3-phosphate 3-phosphatidyltransferase 1, chloroplastic (PGP1, O80952); Glycerol-3-phosphate dehydrogenase [NAD(+)] 1, chloroplastic (DHAPRD, Q9SCX9)

Metabolites
CDP-DG(16:0/16:0); CDP-DG(18:2(9Z,12Z)/22:0); CL(16:0/16:0/18:2(9Z,12Z)/22:0); Coenzyme A; Cytidine monophosphate; Cytidine triphosphate; Dihydroxyacetone phosphate; Glycerol 3-phosphate; Hydrogen Ion; LPA(16:0/0:0); NAD; NADH; PA(16:0/16:0); PG(16:0/16:0); PGP(16:0/16:0); Palmityl-CoA; Phosphate; Pyrophosphate; Water